Propanoate metabolism in Roseiflexus castenholzii (strain DSM 13941 / HLO8)
Subsystem of Path2Models BMID000000141370, a genome-scale metabolic model of Roseiflexus castenholzii (strain DSM 13941 / HLO8). It holds 17 reactions and 39 genes.
The model assigns no subsystems; reactions are grouped by the KEGG pathway of their KEGG reaction, so a group may be only a fragment of its pathway. Arrows are two-way because the pipeline did not curate directions.

- CoA + acetoacetyl-CoA(4-) ⇌ 2 acetyl-CoA(4-) in the intracellular. Acetyl-CoA:acetyl-CoA C-acetyltransferase (EC 2.3.1.16, 2.3.1.9), encoded by Rcas_0702 or Rcas_0983 or Rcas_2480 or Rcas_3206. KEGG R00238.
- H(+) + malonyl-CoA(5-) + ADP + phosphate ⇌ acetyl-CoA(4-) + ATP + bicarbonate in the intracellular. Acetyl-CoA:carbon-dioxide ligase (ADP-forming) (EC 6.4.1.2), encoded by Rcas_1151 or Rcas_1152 or Rcas_2899 or Rcas_2927 or Rcas_2928 or Rcas_2931 or Rcas_4290. KEGG R00742.
- H(+) + (S)-methylmalonyl-CoA(5-) + ADP + phosphate ⇌ ATP + bicarbonate + propionyl-CoA(4-) in the intracellular. Propanoyl-CoA:carbon-dioxide ligase (ADP-forming) (EC 6.4.1.3), encoded by Rcas_0975. KEGG R01859.
- H(+) + AMP + propionyl-CoA(4-) ⇌ CoA + propanoyl-AMP(1-) in the intracellular. Propionyladenylate:CoA propionyltransferase (EC 6.2.1.1, 6.2.1.17), encoded by Rcas_3934 or Rcas_3935. KEGG R00926.
- H(+) + ATP + propionate ⇌ diphosphate(3-) + propanoyl-AMP(1-) in the intracellular. ATP:propanoate adenylyltransferase (EC 2.8.3.1, 6.2.1.1, 6.2.1.17), encoded by Rcas_3934 or Rcas_3935. KEGG R01354.
- Electron-transferring flavoprotein + propionyl-CoA(4-) ⇌ a reduced electron-transfer flavoprotein + acryloyl-CoA(4-) in the intracellular. Propanoyl-CoA:(acceptor) 2,3-oxidoreductase (EC 1.3.8.7, 1.3.99.3), encoded by Rcas_1888. KEGG R04432.
- H2O + acryloyl-CoA(4-) ⇌ 3-hydroxypropanoyl-CoA(4-) in the intracellular. 3-Hydroxypropionyl-CoA hydro-lyase (EC 4.2.1.116, 4.2.1.17), encoded by Rcas_2930. KEGG R03045.
- methylglyoxal + phosphate ⇌ glycerone phosphate in the intracellular. glycerone-phosphate phosphate-lyase (methylglyoxal-forming) (EC 4.2.3.3), encoded by Rcas_3178 or MetaCyc_GH89_3220_MONOMER. KEGG R01016.
- H(+) + malonyl-CoA(5-) + NADPH ⇌ CoA + 3-oxopropanoate + NADP(+) in the intracellular. 3-oxopropanoate:NADP+ oxidoreductase (CoA-malonylating) (EC 1.2.1.-, 1.2.1.18, 1.2.1.75), encoded by Rcas_2929. KEGG R00740.
- 3-oxopropanoate + L-glutamate ⇌ beta-alanine zwitterion + 2-oxoglutarate in the intracellular. beta-alanine:2-oxoglutarate aminotransferase (EC 2.6.1.19, 2.6.1.55), encoded by Rcas_0117 or Rcas_2019 or Rcas_3219. KEGG R00908.
- 3-oxopropanoate + L-alanine zwitterion ⇌ beta-alanine zwitterion + pyruvate in the intracellular. L-Alanine:3-oxopropanoate aminotransferase (EC 2.6.1.18), encoded by Rcas_0117 or Rcas_2019 or Rcas_3219. KEGG R00907.
- H(+) + acetone + NADPH ⇌ propan-2-ol + NADP(+) in the intracellular. Propan-2-ol:NADP+ oxidoreductase (EC 1.1.1.2, 1.1.1.80), no gene assigned. KEGG R01550.
- H(+) + NADH(2-) + propanal ⇌ propan-1-ol + NAD(+) in the intracellular. Propane-1,3-diol:NAD+ 1-oxidoreductase (EC 1.1.1.1, 1.1.1.202), encoded by MetaCyc_GH89_817_MONOMER or MetaCyc_GH89_2099_MONOMER or MetaCyc_GH89_2237_MONOMER or MetaCyc_GH89_2617_MONOMER or MetaCyc_GH89_3175_MONOMER or MetaCyc_GH89_3266_MONOMER or MetaCyc_GH89_3793_MONOMER or MetaCyc_GH89_4491_MONOMER. KEGG R02377.
- ADP + phosphate + succinyl-CoA(5-) ⇌ CoA + succinate(2-) + ATP in the intracellular. Succinate:CoA ligase (ADP-forming) (EC 6.2.1.4, 6.2.1.5), encoded by Rcas_3203 or Rcas_3739 or Rcas_0909 or Rcas_0910. KEGG R00405.
- H(+) + CoA + succinate(2-) + GTP ⇌ GDP(2-) + phosphate + succinyl-CoA(5-) in the intracellular. Succinate:CoA ligase (GDP-forming) (EC 6.2.1.4), encoded by Rcas_3203 or Rcas_3739. KEGG R00432.
- succinyl-CoA(5-) ⇌ (R)-methylmalonyl-CoA(5-) in the intracellular. (R)-Methylmalonyl-CoA CoA-carbonylmutase (EC 5.4.99.2), encoded by Rcas_2998 or Rcas_3871 or Rcas_3872 or Rcas_4326. KEGG R00833.
- (R)-methylmalonyl-CoA(5-) ⇌ (S)-methylmalonyl-CoA(5-) in the intracellular. Methylmalonyl-CoA epimerase (EC 5.1.99.1), encoded by Rcas_0152. KEGG R02765.